One subsystem of EMBL GEMs Bifidobacterium animalis subsp lactis DSM 10140, a genome-scale metabolic model of Bifidobacterium animalis subsp lactis DSM 10140: 3 reactions and 2 genes.
The model file names no subsystems; reactions are grouped by the subsystem or pathway that their identifiers have in BiGG, VMH, KEGG or MetaCyc, so a group may be only a fragment of its pathway.

reaction | equation | compartment | EC | gene rule | PMID
Fatty acid  CoA ligase  hexadecanoate | ATP + CoA + Hexadecanoate (n-C16:0) => AMP + Palmitoyl-CoA (n-C16:0CoA) + Diphosphate | cytosol | 6.2.1.3 | WP_004218015.1 or WP_004218345.1 | -
Fatty acid  CoA ligase  octadecanoate | ATP + CoA + Octadecanoate (n-C18:0) => AMP + Diphosphate + Stearoyl-CoA (n-C18:0CoA) | cytosol | 6.2.1.3 | - | -
Fatty-acid--CoA ligase (octanoate) | ATP + CoA + Octanoate (n-C8:0) => AMP + Octanoyl-CoA (n-C8:0CoA) + Diphosphate | cytosol | 6.2.1.3 | - | -

Subsystem: Fatty acid activation